Sulfur metabolism - Escherichia coli ATCC 8739
KEGG pathway ecl00920
Organism: Escherichia coli ATCC 8739 (Prokaryotes > Bacteria > Enterobacteria > Escherichia)
Genes are placed on KEGG's reference pathway by orthology. The organism may not use every step.
Class: Metabolism > Energy metabolism

## Assimilatory sulfate reduction, sulfate => H2S (module M00176, complete in this genome)
(1) Sulfate <=> Adenylyl sulfate. ATP + Sulfate <=> Diphosphate + Adenylyl sulfate (R00529, EC 2.7.7.4). Catalysed by sulfate adenylyltransferase subunit 1: EcolC_0961; sulfate adenylyltransferase subunit 2: EcolC_0960.
(2) Adenylyl sulfate => 3'-Phosphoadenylyl sulfate. ATP + Adenylyl sulfate <=> ADP + 3'-Phosphoadenylyl sulfate (R00509, EC 2.7.1.25). Catalysed by adenylylsulfate kinase: EcolC_0962.
(3) 3'-Phosphoadenylyl sulfate => Sulfite. Thioredoxin + 3'-Phosphoadenylyl sulfate <=> Thioredoxin disulfide + Sulfite + Adenosine 3',5'-bisphosphate (R02021, EC 1.8.4.8). Catalysed by phosphoadenosine phosphosulfate reductase: EcolC_0950.
(4) Sulfite <=> Hydrogen sulfide. Hydrogen sulfide + 3 NADP+ + 3 H2O <=> Sulfite + 3 NADPH + 3 H+ (R00858, EC 1.8.1.2). Catalysed by sulfite reductase (NADPH) flavoprotein alpha-component: EcolC_0948; sulfite reductase (NADPH) hemoprotein beta-component: EcolC_0949.

## Cysteine biosynthesis, serine => cysteine (module M00021, complete in this genome)
(1) L-Serine => O-Acetyl-L-serine. L-Serine + Acetyl-CoA <=> O-Acetyl-L-serine + CoA (R00586, EC 2.3.1.30). Catalysed by serine O-acetyltransferase: EcolC_0101.
(2) O-Acetyl-L-serine + Hydrogen sulfide => L-Cysteine. O-Acetyl-L-serine + Hydrogen sulfide <=> L-Cysteine + Acetate (R00897, EC 2.5.1.47). Catalysed by cysteine synthase: EcolC_1264.

## Further reactions
3'-Phosphoadenylyl sulfate => Adenylyl sulfate. 3'-Phosphoadenylyl sulfate + H2O <=> Adenylyl sulfate + Orthophosphate (R00508, EC 3.1.3.7). Catalysed by 3'(2'), 5'-bisphosphate nucleotidase: EcolC_3792.
O-Succinyl-L-homoserine + Hydrogen sulfide => Succinate + L-Homocysteine. O-Succinyl-L-homoserine + Hydrogen sulfide <=> L-Homocysteine + Succinate (R01288, EC 2.5.1.48). Catalysed by cystathionine gamma-synthase: EcolC_4076.
Dimethyl sulfoxide => Dimethyl sulfide. Dimethyl sulfide + Menaquinone + H2O <=> Dimethyl sulfoxide + Menaquinol (R09501, EC 1.8.5.3). Catalysed by anaerobic dimethyl sulfoxide reductase subunit A: EcolC_2702; anaerobic dimethyl sulfoxide reductase subunit B: EcolC_2701; anaerobic dimethyl sulfoxide reductase subunit C: EcolC_2700.
Thiosulfate => Sulfite. Thiosulfate + Cyanide ion <=> Sulfite + Thiocyanate (R01931, EC 2.8.1.1). Catalysed by thiosulfate/3-mercaptopyruvate sulfurtransferase: EcolC_1156; thiosulfate sulfurtransferase: EcolC_0289; thiosulfate sulfurtransferase: EcolC_2317.
Thiosulfate <=> Hydrogen sulfide + Sulfite. Thiosulfate + Menaquinol <=> Sulfite + Hydrogen sulfide + Menaquinone (R10149, EC 1.8.5.5). Catalysed by thiosulfate reductase cytochrome b subunit: EcolC_1961.
L-Homoserine => O-Succinyl-L-homoserine. Succinyl-CoA + L-Homoserine <=> CoA + O-Succinyl-L-homoserine (R01777, EC 2.3.1.46). Catalysed by homoserine O-succinyltransferase/O-acetyltransferase: EcolC_4017.
Taurine => Sulfite. Taurine + 2-Oxoglutarate + Oxygen <=> Sulfite + Aminoacetaldehyde + Succinate + CO2 (R05320, EC 1.14.11.17). Catalysed by taurine dioxygenase: EcolC_3260.
Alkanesulfonate => Sulfite. Alkanesulfonate + Reduced FMN + Oxygen <=> Aldehyde + FMN + Sulfite + H2O (R07210, EC 1.14.14.5). Catalysed by FMN reductase: EcolC_2659; alkanesulfonate monooxygenase: EcolC_2661.
Methanesulfonic acid => Sulfite. Methanesulfonic acid + Reduced FMN + Oxygen <=> FMN + Sulfite + H2O + Formaldehyde (R10206, EC 1.14.14.34, 1.14.14.5). Catalysed by FMN reductase: EcolC_2659; alkanesulfonate monooxygenase: EcolC_2661.

## Other genes on the map
EcolC_1254: sulfate ABC transporter, periplasmic sulfate-binding protein [K02048]
EcolC_4101: sulfate ABC transporter, periplasmic sulfate-binding protein [K23163]
EcolC_1255: sulfate ABC transporter, inner membrane subunit [K02046]
EcolC_1256: sulfate ABC transporter, inner membrane subunit [K02047]
EcolC_1257: sulfate ABC transporter, ATPase subunit [K02045; EC 7.3.2.3]
EcolC_3263: taurine ABC transporter, periplasmic binding protein [K15551]
EcolC_3261: binding-protein-dependent transport systems inner membrane component [K15552]
EcolC_3262: ABC transporter related [K10831; EC 7.6.2.7]
EcolC_2660: aliphatic sulfonates family ABC transporter, periplsmic ligand-binding protein [K15553]
EcolC_2662: binding-protein-dependent transport systems inner membrane component [K15554]
EcolC_2663: ABC transporter related [K15555; EC 7.6.2.14]

## Modules complete in this genome
Cysteine biosynthesis, serine => cysteine (M00021)
Assimilatory sulfate reduction, sulfate => H2S (M00176)
